Pathway: Metabolic pathways - Schlesneria sphaerica (part 3 of 3)
KEGG pathway sspe01100
Organism: Schlesneria sphaerica (Prokaryotes > Bacteria > Planctomycetota > Schlesneria)
Projected from a reference pathway through KEGG orthologs, so not all of it need apply to this organism.
Only part of this genome's gene assignments is listed here.

## Further reactions
Ubiquinone + NADH + H+ => Ubiquinol + NAD+. Ubiquinone + NADH + H+ + 4 H+ <=> Ubiquinol + NAD+ + 4 H+ (R11945, EC 7.1.1.2). Catalysed by NADH-quinone oxidoreductase subunit A: ACGY09_13210; NADH-quinone oxidoreductase subunit F: nuoF (ACGY09_13235); NADH-quinone oxidoreductase subunit K: nuoK (ACGY09_09500), nuoK (ACGY09_13260); NADH-quinone oxidoreductase subunit L: nuoL (ACGY09_09505); NAD(P)H-quinone oxidoreductase subunit 5: nuoL (ACGY09_13265).
2-Oxoadipate <=> Glutaryl-CoA. 2-Oxoadipate + CoA + NAD+ <=> Glutaryl-CoA + CO2 + NADH + H+ (R01933, EC 1.2.1.-). Catalysed by dihydrolipoyl dehydrogenase: lpdA; 2-oxoglutarate dehydrogenase E2 component (dihydrolipoamide succinyltransferase): odhB (ACGY09_07020).
Malonyl-[acyl-carrier protein] + Hexadecanoyl-[acp] <=> 3-Oxostearoyl-[acp]. Hexadecanoyl-[acp] + Malonyl-[acyl-carrier protein] <=> 3-Oxostearoyl-[acp] + Acyl-carrier protein + CO2 (R07762, EC 2.3.1.179). Catalysed by 3-oxoacyl-[acyl-carrier-protein] synthase II: fabF.
3-Oxostearoyl-[acp] <=> (3R)-3-Hydroxyoctadecanoyl-[acyl-carrier protein]. 3-Oxostearoyl-[acp] + NADPH + H+ <=> (3R)-3-Hydroxyoctadecanoyl-[acyl-carrier protein] + NADP+ (R07763, EC 1.1.1.100). Catalysed by 3-oxoacyl-[acyl-carrier protein] reductase: ACGY09_08265, ACGY09_22285.
Retinol <=> Retinal. Retinol + NAD+ <=> Retinal + NADH + H+ (R02124, EC 1.1.1.1). Catalysed by alcohol dehydrogenase, propanol-preferring: adhP (ACGY09_19325).
CoA <=> Acyl-carrier protein. CoA + Apo-[acyl-carrier protein] <=> Adenosine 3',5'-bisphosphate + Acyl-carrier protein (R01625, EC 2.7.8.7). Catalysed by holo-[acyl-carrier protein] synthase: acpS (ACGY09_11185).
Pantetheine 4'-phosphate <=> Dephospho-CoA. Dephospho-CoA + H2O <=> Pantetheine 4'-phosphate + AMP (R03036, EC 3.6.1.9). Catalysed by nucleoside triphosphate diphosphatase: mazG (ACGY09_05645).
Propanoyl-CoA <=> Propanoyl phosphate. Propanoyl-CoA + Orthophosphate <=> Propanoyl phosphate + CoA (R00921, EC 2.3.1.8). Catalysed by phosphate acetyltransferase: pta; putative phosphotransacetylase: pduL.
L-Glutamate <=> L-Glutamine. L-Glutamine + H2O <=> L-Glutamate + Ammonia (R00256, EC 6.3.5.5). Catalysed by carbamoyl-phosphate synthase large subunit: carB; carbamoyl-phosphate synthase small subunit: carA.
L-Glutamate <=> (S)-1-Pyrroline-5-carboxylate. (S)-1-Pyrroline-5-carboxylate + NAD+ + 2 H2O <=> L-Glutamate + NADH + H+ (R00707, EC 1.2.1.88). Catalysed by RHH-type transcriptional regulator, proline utilization regulon repressor / proline dehydrogenase / delta 1-pyrroline-5-carboxylate dehydrogenase: pruA.
2-Oxoglutarate <=> L-Glutamate. L-Glutamate + NAD+ + H2O <=> 2-Oxoglutarate + Ammonia + NADH + H+ (R00243, EC 1.4.1.3). Catalysed by glutamate dehydrogenase (NAD(P)+): ACGY09_21095.
(4R)-4-Hydroxy-2-oxoglutarate <=> L-erythro-4-Hydroxyglutamate. L-erythro-4-Hydroxyglutamate + 2-Oxoglutarate <=> (4R)-4-Hydroxy-2-oxoglutarate + L-Glutamate (R05052, EC 2.6.1.1). Catalysed by aspartate aminotransferase: ACGY09_20260.
L-erythro-4-Hydroxyglutamate <=> L-1-Pyrroline-3-hydroxy-5-carboxylate. L-1-Pyrroline-3-hydroxy-5-carboxylate + NAD+ + 2 H2O <=> L-erythro-4-Hydroxyglutamate + NADH + H+ (R04444, EC 1.2.1.88). Catalysed by RHH-type transcriptional regulator, proline utilization regulon repressor / proline dehydrogenase / delta 1-pyrroline-5-carboxylate dehydrogenase: pruA.
L-erythro-4-Hydroxyglutamate <=> L-1-Pyrroline-3-hydroxy-5-carboxylate. L-1-Pyrroline-3-hydroxy-5-carboxylate + NADP+ + 2 H2O <=> L-erythro-4-Hydroxyglutamate + NADPH + H+ (R04445, EC 1.2.1.88). Catalysed by RHH-type transcriptional regulator, proline utilization regulon repressor / proline dehydrogenase / delta 1-pyrroline-5-carboxylate dehydrogenase: pruA.
L-erythro-4-Hydroxyglutamate <=> L-4-Hydroxyglutamate semialdehyde. L-erythro-4-Hydroxyglutamate + NADH + H+ <=> L-4-Hydroxyglutamate semialdehyde + NAD+ + H2O (R05051, EC 1.2.1.88). Catalysed by RHH-type transcriptional regulator, proline utilization regulon repressor / proline dehydrogenase / delta 1-pyrroline-5-carboxylate dehydrogenase: pruA.
L-Threonine <=> L-2-Amino-3-oxobutanoic acid. L-Threonine + NAD+ <=> L-2-Amino-3-oxobutanoic acid + NADH + H+ (R01465, EC 1.1.1.103). Catalysed by threonine 3-dehydrogenase: tdh (ACGY09_22430).
D-Threonine <=> Glycine. D-Threonine <=> Glycine + Acetaldehyde (R08195, EC 4.1.2.42). Catalysed by D-threonine aldolase: ACGY09_17915.
Acetate <=> Acetyl adenylate. ATP + Acetate <=> Diphosphate + Acetyl adenylate (R00316, EC 6.2.1.1). Catalysed by acetyl-CoA synthetase: acs.
Acetyl adenylate <=> Acetyl-CoA. Acetyl adenylate + CoA <=> AMP + Acetyl-CoA (R00236, EC 6.2.1.1). Catalysed by acetyl-CoA synthetase: acs.
Acetaldehyde <=> Acetate. Acetaldehyde + NAD+ + H2O <=> Acetate + NADH + H+ (R00710, EC 1.2.1.3). Catalysed by aldehyde dehydrogenase (NAD+): ACGY09_07395, ACGY09_16590, ACGY09_20780.
Pyruvate <=> Acetyl-CoA. Pyruvate + CoA + NAD+ <=> Acetyl-CoA + CO2 + NADH + H+ (R00209, EC 1.2.1.104). Catalysed by pyruvate dehydrogenase E1 component: aceE (ACGY09_04150); dihydrolipoyl dehydrogenase: lpdA.
L-Cysteate <=> 3-Sulfopyruvate. L-Cysteate + 2-Oxoglutarate <=> 3-Sulfopyruvate + L-Glutamate (R02433, EC 2.6.1.1). Catalysed by aspartate aminotransferase: ACGY09_20260.
D-Alanine <=> D-Alanyl-D-alanine. ATP + 2 D-Alanine <=> ADP + Orthophosphate + D-Alanyl-D-alanine (R01150, EC 6.3.2.4). Catalysed by D-alanine-D-alanine ligase: ACGY09_17385.
3-Sulfinylpyruvate <=> 3-Sulfino-L-alanine. 3-Sulfino-L-alanine + 2-Oxoglutarate <=> 3-Sulfinylpyruvate + L-Glutamate (R02619, EC 2.6.1.1). Catalysed by aspartate aminotransferase: ACGY09_20260.
Mercaptopyruvate <=> L-Cysteine. L-Cysteine + 2-Oxoglutarate <=> Mercaptopyruvate + Glutamate (R00896, EC 2.6.1.1). Catalysed by aspartate aminotransferase: ACGY09_20260.
Phosphoenolpyruvate <=> Pyruvate. Nucleoside triphosphate + Pyruvate <=> NDP + Phosphoenolpyruvate (R02320, EC 2.7.1.40). Catalysed by pyruvate kinase: pyk.
Oxaloacetate <=> L-Aspartate. L-Aspartate + H2O + Oxygen <=> Oxaloacetate + Ammonia + Hydrogen peroxide (R00357, EC 1.4.3.16). Catalysed by L-aspartate oxidase: nadB.
2-Oxoglutarate <=> Succinyl-CoA. 2-Oxoglutarate + CoA + NAD+ <=> Succinyl-CoA + CO2 + NADH + H+ (R08549, EC 1.2.1.105). Catalysed by dihydrolipoyl dehydrogenase: lpdA; 2-oxoglutarate dehydrogenase E2 component (dihydrolipoamide succinyltransferase): odhB.
2-Hydroxy-6-oxoocta-2,4,7-trienoate <=> 3-Vinylcatechol. 3-Vinylcatechol + Oxygen <=> 2-Hydroxy-6-oxoocta-2,4,7-trienoate (R05404, EC 1.13.11.2). Catalysed by catechol 2,3-dioxygenase: ACGY09_22775.
(S)-Methylmalonate semialdehyde <=> Methylmalonate. (S)-Methylmalonate semialdehyde + NAD+ + H2O <=> Methylmalonate + NADH + H+ (R03869, EC 1.2.1.3). Catalysed by aldehyde dehydrogenase (NAD+): ACGY09_07395, ACGY09_16590, ACGY09_20780.
2-Phenylacetamide <=> Phenylacetic acid. 2-Phenylacetamide + H2O <=> Phenylacetic acid + Ammonia (R02540, EC 3.5.1.4). Catalysed by amidase: ACGY09_15990.
L-Phenylalanine <=> 2-Phenylacetamide. L-Phenylalanine + Oxygen <=> 2-Phenylacetamide + CO2 (R00698, EC 1.11.1.21). Catalysed by catalase-peroxidase: katG (ACGY09_17000).
4-Coumaryl alcohol <=> p-Hydroxyphenyl lignin (R04007, EC 1.11.1.21). Catalysed by catalase-peroxidase: katG.
Coniferyl alcohol <=> Guaiacyl lignin (R02596, EC 1.11.1.21). Catalysed by catalase-peroxidase: katG.
Sinapyl alcohol <=> Syringyl lignin (R03919, EC 1.11.1.21). Catalysed by catalase-peroxidase: katG.
Itaconate <=> Itaconyl-CoA. ATP + Itaconate + CoA <=> ADP + Orthophosphate + Itaconyl-CoA (R02404, EC 6.2.1.5). Catalysed by succinyl-CoA synthetase alpha subunit: sucD; succinyl-CoA synthetase beta subunit: sucC.
D-Fructose 6-phosphate <=> D-Fructose 1,6-bisphosphate. Diphosphate + D-Fructose 6-phosphate <=> Orthophosphate + D-Fructose 1,6-bisphosphate (R00764, EC 2.7.1.90). Catalysed by ATP-dependent phosphofructokinase / diphosphate-dependent phosphofructokinase: ACGY09_13160.
GTP <=> GMP. GTP + H2O <=> GMP + Diphosphate (R00426, EC 3.6.1.9). Catalysed by nucleoside triphosphate diphosphatase: mazG.
GDP <=> GTP. GTP + Pyruvate <=> GDP + Phosphoenolpyruvate (R00430, EC 2.7.1.40). Catalysed by pyruvate kinase: pyk.
GTP <=> 3',5'-Cyclic GMP. GTP <=> 3',5'-Cyclic GMP + Diphosphate (R00434, EC 4.6.1.1). Catalysed by adenylate cyclase, class 2: cyaB (ACGY09_10570).
Guanine <=> GMP. GMP + Diphosphate <=> Guanine + 5-Phospho-alpha-D-ribose 1-diphosphate (R01229, EC 2.4.2.8). Catalysed by hypoxanthine phosphoribosyltransferase: hpt (ACGY09_18305).
Xanthine <=> Xanthosine 5'-phosphate. Xanthosine 5'-phosphate + Diphosphate <=> Xanthine + 5-Phospho-alpha-D-ribose 1-diphosphate (R02142, EC 2.4.2.8). Catalysed by hypoxanthine phosphoribosyltransferase: hpt.
Xanthosine 5'-phosphate <=> Xanthosine. Xanthosine 5'-phosphate + H2O <=> Xanthosine + Orthophosphate (R02719, EC 3.1.3.5). Catalysed by 5'/3'-nucleotidase: surE.
dGTP <=> dGMP. dGTP + H2O <=> dGMP + Diphosphate (R01855, EC 3.6.1.-). Catalysed by XTP/dITP diphosphohydrolase: rdgB (ACGY09_21055).
Deoxyguanosine <=> dGMP. dGMP + H2O <=> Deoxyguanosine + Orthophosphate (R01968, EC 3.1.3.5). Catalysed by 5'/3'-nucleotidase: surE.
Tetrahydrofolate <=> 10-Formyltetrahydrofolate. L-Methionyl-tRNA + 10-Formyltetrahydrofolate <=> Tetrahydrofolate + N-Formylmethionyl-tRNA (R03940, EC 2.1.2.9). Catalysed by methionyl-tRNA formyltransferase: fmt (ACGY09_12675).
Tetrahydrofolate <=> 5,10-Methenyltetrahydrofolate. 5'-Phosphoribosylglycinamide + 5,10-Methenyltetrahydrofolate + H2O <=> 5'-Phosphoribosyl-N-formylglycinamide + Tetrahydrofolate (R04326, EC 2.1.2.2). Catalysed by phosphoribosylglycinamide formyltransferase 1: purN.
AMP <=> Adenine. AMP + Diphosphate <=> Adenine + 5-Phospho-alpha-D-ribose 1-diphosphate (R00190, EC 2.4.2.7). Catalysed by adenine phosphoribosyltransferase: ACGY09_17455.
P1,P4-Bis(5'-adenosyl)tetraphosphate <=> ATP. P1,P4-Bis(5'-adenosyl)tetraphosphate + H2O <=> ATP + AMP (R00184, EC 3.6.1.17). Catalysed by bis(5'-nucleosidyl)-tetraphosphatase: ACGY09_05245.
ATP <=> AMP. ATP + H2O <=> AMP + Diphosphate (R00087, EC 3.6.1.9). Catalysed by nucleoside triphosphate diphosphatase: mazG.
ATP <=> 3',5'-Cyclic AMP. ATP <=> 3',5'-Cyclic AMP + Diphosphate (R00089, EC 4.6.1.1). Catalysed by adenylate cyclase, class 2: cyaB.
dATP <=> dADP. dATP + Pyruvate <=> dADP + Phosphoenolpyruvate (R01138, EC 2.7.1.40). Catalysed by pyruvate kinase: pyk.
dADP <=> dAMP. ATP + dAMP <=> ADP + dADP (R01547, EC 2.7.4.3). Catalysed by adenylate kinase: ACGY09_09630.
dAMP <=> Deoxyadenosine. dAMP + H2O <=> Deoxyadenosine + Orthophosphate (R02088, EC 3.1.3.5). Catalysed by 5'/3'-nucleotidase: surE.
1-(5'-Phosphoribosyl)-5-amino-4-imidazolecarboxamide <=> 5-Amino-4-imidazolecarboxyamide. 1-(5'-Phosphoribosyl)-5-amino-4-imidazolecarboxamide + Diphosphate <=> 5-Amino-4-imidazolecarboxyamide + 5-Phospho-alpha-D-ribose 1-diphosphate (R04378, EC 2.4.2.7). Catalysed by adenine phosphoribosyltransferase: ACGY09_17455.
IMP <=> Hypoxanthine. IMP + Diphosphate <=> Hypoxanthine + 5-Phospho-alpha-D-ribose 1-diphosphate (R01132, EC 2.4.2.8). Catalysed by hypoxanthine phosphoribosyltransferase: hpt.
Dimethylallyl diphosphate <=> tRNA containing 6-isopentenyladenosine. Dimethylallyl diphosphate + tRNA adenine <=> Diphosphate + tRNA containing 6-isopentenyladenosine (R01122, EC 2.5.1.75). Catalysed by tRNA dimethylallyltransferase: miaA (ACGY09_11085).
alpha-D-Glucose <=> D-Fructose (R00878, EC 5.3.1.5). Catalysed by xylose isomerase: xylA (ACGY09_14745).
D-Fructose <=> D-Fructose 6-phosphate. ATP + D-Fructose <=> ADP + D-Fructose 6-phosphate (R00760, EC 2.7.1.4). Catalysed by fructokinase: ACGY09_08490.
D-Fructose 1-phosphate <=> Glycerone phosphate. D-Fructose 1-phosphate <=> Glycerone phosphate + D-Glyceraldehyde (R02568, EC 4.1.2.13). Catalysed by fructose-bisphosphate aldolase, class II: fba.
CTP <=> CMP. CTP + H2O <=> CMP + Diphosphate (R00515, EC 3.6.1.9). Catalysed by nucleoside triphosphate diphosphatase: mazG.
CMP <=> Cytidine. CMP + H2O <=> Cytidine + Orthophosphate (R00511, EC 3.1.3.5). Catalysed by 5'/3'-nucleotidase: surE.
CDP <=> CMP. ATP + CMP <=> ADP + CDP (R00512, EC 2.7.4.25). Catalysed by CMP/dCMP kinase: cmk (ACGY09_11615).
dCTP <=> dUTP. dCTP + H2O <=> dUTP + Ammonia (R02325, EC 3.5.4.13). Catalysed by dCTP deaminase: dcd (ACGY09_01415).
dUDP <=> dUMP. ATP + dUMP <=> ADP + dUDP (R02098, EC 2.7.4.9). Catalysed by dTMP kinase: tmk.
L-Serine <=> 5,10-Methylenetetrahydromethanopterin. L-Serine + 5,6,7,8-Tetrahydromethanopterin <=> 5,10-Methylenetetrahydromethanopterin + Glycine + H2O (R09099, EC 2.1.2.1). Catalysed by glycine hydroxymethyltransferase: glyA.
Uroporphyrinogen I <=> Coproporphyrinogen I. Uroporphyrinogen I <=> Coproporphyrinogen I + 4 CO2 (R04972, EC 4.1.1.37). Catalysed by uroporphyrinogen decarboxylase: hemE.
Heme <=> Heme O. Heme + H2O + trans,trans-Farnesyl diphosphate <=> Heme O + Diphosphate (R07411, EC 2.5.1.141). Catalysed by heme o synthase: cyoE (ACGY09_08090).
Hydroxyproline <=> L-1-Pyrroline-3-hydroxy-5-carboxylate. Hydroxyproline + NAD+ <=> L-1-Pyrroline-3-hydroxy-5-carboxylate + NADH + H+ (R03291, EC 1.5.1.2). Catalysed by pyrroline-5-carboxylate reductase: proC.
Hydroxyproline <=> L-1-Pyrroline-3-hydroxy-5-carboxylate. Hydroxyproline + NADP+ <=> L-1-Pyrroline-3-hydroxy-5-carboxylate + NADPH + H+ (R03293, EC 1.5.1.2). Catalysed by pyrroline-5-carboxylate reductase: proC.
alpha-D-Ribose 1-phosphate <=> D-Ribose 5-phosphate (R01057, EC 5.4.2.2). Catalysed by phosphoglucomutase: pgm.
UMP <=> UTP. UTP + H2O <=> UMP + Diphosphate (R00662, EC 3.6.1.9). Catalysed by nucleoside triphosphate diphosphatase: mazG.
UMP <=> Uridine. UMP + H2O <=> Uridine + Orthophosphate (R00963, EC 3.1.3.5). Catalysed by 5'/3'-nucleotidase: surE.
UMP <=> Uracil. UMP + Diphosphate <=> Uracil + 5-Phospho-alpha-D-ribose 1-diphosphate (R00966, EC 2.4.2.9). Catalysed by uracil phosphoribosyltransferase: upp (ACGY09_22505).
Thiamin diphosphate <=> Thiamin monophosphate. Thiamin diphosphate + H2O <=> Thiamin monophosphate + Orthophosphate (R00615, EC 3.6.1.-). Catalysed by ribosome biogenesis GTPase / thiamine phosphate phosphatase: rsgA.
Thiamin diphosphate <=> Thiamin triphosphate. Thiamin diphosphate + ADP <=> Thiamin triphosphate + AMP (R11319, EC 2.7.4.3). Catalysed by adenylate kinase: ACGY09_09630.
5-Dehydro-L-gluconate <=> D-Tagaturonate (R11772, EC 5.1.-.-). Catalysed by 5-keto-L-gluconate epimerase: ACGY09_12520.
Menaquinone <=> Menaquinol. Menaquinone + H+ + NADH <=> Menaquinol + NAD+ (R02964, EC 1.6.5.2). Catalysed by NAD(P)H dehydrogenase (quinone): wrbA (ACGY09_01240).
UDP-N-acetylmuramoyl-L-alanyl-gamma-D-glutamyl-meso-2,6-diaminopimelate <=> UDP-N-acetylmuramoyl-L-alanyl-D-glutamyl-6-carboxy-L-lysyl-D-alanyl-D-alanine. ATP + UDP-N-acetylmuramoyl-L-alanyl-gamma-D-glutamyl-meso-2,6-diaminopimelate + D-Alanyl-D-alanine <=> ADP + Orthophosphate + UDP-N-acetylmuramoyl-L-alanyl-D-glutamyl-6-carboxy-L-lysyl-D-alanyl-D-alanine (R04617, EC 6.3.2.10). Catalysed by UDP-N-acetylmuramoyl-tripeptide--D-alanyl-D-alanine ligase: murF (ACGY09_21310).
UDP-N-acetylmuramoyl-L-alanyl-D-glutamyl-6-carboxy-L-lysyl-D-alanyl-D-alanine <=> Undecaprenyl-diphospho-N-acetylmuramoyl-L-alanyl-D-glutamyl-meso-2,6-diaminopimeloyl-D-alanyl-D-alanine. UDP-N-acetylmuramoyl-L-alanyl-D-glutamyl-6-carboxy-L-lysyl-D-alanyl-D-alanine + di-trans,poly-cis-Undecaprenyl phosphate <=> UMP + Undecaprenyl-diphospho-N-acetylmuramoyl-L-alanyl-D-glutamyl-meso-2,6-diaminopimeloyl-D-alanyl-D-alanine (R05630, EC 2.7.8.13). Catalysed by phospho-N-acetylmuramoyl-pentapeptide-transferase: mraY (ACGY09_01360).
Undecaprenyl-diphospho-N-acetylmuramoyl-L-alanyl-D-glutamyl-meso-2,6-diaminopimeloyl-D-alanyl-D-alanine <=> Undecaprenyl-diphospho-N-acetylmuramoyl-(N-acetylglucosamine)-L-alanyl-D-glutamyl-meso-2,6-diaminopimeloyl-D-alanyl-D-alanine. Undecaprenyl-diphospho-N-acetylmuramoyl-L-alanyl-D-glutamyl-meso-2,6-diaminopimeloyl-D-alanyl-D-alanine + UDP-N-acetyl-alpha-D-glucosamine <=> Undecaprenyl-diphospho-N-acetylmuramoyl-(N-acetylglucosamine)-L-alanyl-D-glutamyl-meso-2,6-diaminopimeloyl-D-alanyl-D-alanine + UDP (R05032, EC 2.4.1.227). Catalysed by UDP-N-acetylglucosamine--N-acetylmuramyl-(pentapeptide) pyrophosphoryl-undecaprenol N-acetylglucosamine transferase: murG (ACGY09_10775).
UDP-glucose <=> D-Glucose 1-phosphate. UDP-glucose + H2O <=> UMP + D-Glucose 1-phosphate (R00287, EC 3.6.1.9). Catalysed by nucleoside triphosphate diphosphatase: mazG.
D-Glucuronolactone <=> D-Glucarate. D-Glucuronolactone + NAD+ + 2 H2O <=> D-Glucarate + NADH + H+ (R02957, EC 1.2.1.3). Catalysed by aldehyde dehydrogenase (NAD+): ACGY09_07395, ACGY09_16590, ACGY09_20780.
Indole-3-acetaldehyde <=> Indole-3-acetate. Indole-3-acetaldehyde + NAD+ + H2O <=> Indole-3-acetate + NADH + H+ (R02678, EC 1.2.1.3). Catalysed by aldehyde dehydrogenase (NAD+): ACGY09_07395, ACGY09_16590, ACGY09_20780.
(Indol-3-yl)acetamide <=> Indole-3-acetate. (Indol-3-yl)acetamide + H2O <=> Indole-3-acetate + Ammonia (R03096, EC 3.5.1.4). Catalysed by amidase: ACGY09_15990.
3-Hydroxyanthranilate <=> Cinnavalininate. 2 3-Hydroxyanthranilate + 4 Oxygen <=> Cinnavalininate + 2 Superoxide + 2 Hydrogen peroxide + 2 H+ (R02670, EC 1.11.1.21). Catalysed by catalase-peroxidase: katG.
Nicotinate D-ribonucleotide <=> Deamino-NAD+. Deamino-NAD+ + H2O <=> AMP + Nicotinate D-ribonucleotide (R03004, EC 3.6.1.9). Catalysed by nucleoside triphosphate diphosphatase: mazG.
Nicotinate D-ribonucleotide <=> Nicotinate D-ribonucleoside. Nicotinate D-ribonucleotide + H2O <=> Nicotinate D-ribonucleoside + Orthophosphate (R03346, EC 3.1.3.5). Catalysed by 5'/3'-nucleotidase: surE.
dGDP <=> dGTP. dGTP + Pyruvate <=> dGDP + Phosphoenolpyruvate (R01858, EC 2.7.1.40). Catalysed by pyruvate kinase: pyk.
dGDP <=> dGMP. ATP + dGMP <=> ADP + dGDP (R02090, EC 2.7.4.8). Catalysed by guanylate kinase: gmk.
dCDP <=> dCMP. ATP + dCMP <=> ADP + dCDP (R01665, EC 2.7.4.25). Catalysed by CMP/dCMP kinase: cmk.
L-Alanine <=> Pyruvate. L-Alanine + NAD+ + H2O <=> Pyruvate + Ammonia + NADH + H+ (R00396, EC 1.4.1.1). Catalysed by alanine dehydrogenase: ald (ACGY09_25160).
2,3-Dihydroxytoluene <=> 2-Hydroxy-6-keto-2,4-heptadienoate. 2,3-Dihydroxytoluene + Oxygen <=> 2-Hydroxy-6-keto-2,4-heptadienoate (R04089, EC 1.13.11.2). Catalysed by catechol 2,3-dioxygenase: ACGY09_22775.
Formate <=> CO2. Formate + NAD+ <=> H+ + CO2 + NADH (R00519, EC 1.17.1.9). Catalysed by formate dehydrogenase major subunit: fdhF (ACGY09_09760).
4-Guanidinobutanamide <=> 4-Guanidinobutanoate. 4-Guanidinobutanamide + H2O <=> 4-Guanidinobutanoate + Ammonia (R03180, EC 3.5.1.4). Catalysed by amidase: ACGY09_15990.
Indole <=> L-Tryptophan. L-Serine + Indole <=> L-Tryptophan + H2O (R00674, EC 4.2.1.20). Catalysed by tryptophan synthase alpha chain: trpA.
Pyridoxal phosphate <=> Pyridoxamine phosphate. Pyridoxamine phosphate + H2O + Oxygen <=> Pyridoxal phosphate + Ammonia + Hydrogen peroxide (R00277, EC 1.4.3.5). Catalysed by pyridoxamine 5'-phosphate oxidase: pdxH.
O-Phospho-L-serine <=> L-Cysteine. O-Phospho-L-serine + Hydrogen sulfide <=> L-Cysteine + Orthophosphate (R07274, EC 2.5.1.47). Catalysed by cysteine synthase: cysK.
dTTP <=> dTMP. dTTP + H2O <=> dTMP + Diphosphate (R11323, EC 3.6.1.9). Catalysed by nucleoside triphosphate diphosphatase: mazG.
Thymidine <=> dTMP. dTMP + H2O <=> Thymidine + Orthophosphate (R01569, EC 3.1.3.5). Catalysed by 5'/3'-nucleotidase: surE.
Urea <=> HCO3-. Urea + 2 H2O <=> HCO3- + 2 Ammonia (R13420, EC 3.5.1.5). Catalysed by urease subunit alpha: ureC (ACGY09_12160); urease subunit beta: ureB (ACGY09_12155).
Maltose <=> D-Glucose. Amylose + n D-Glucose <=> n Maltose (R05196, EC 2.4.1.25). Catalysed by 4-alpha-glucanotransferase: malQ.
5,6,7,8-Tetrahydromethanopterin + Formaldehyde <=> 5,10-Methylenetetrahydromethanopterin. 5,6,7,8-Tetrahydromethanopterin + Formaldehyde <=> 5,10-Methylenetetrahydromethanopterin + H2O (R08058, EC 4.2.1.147). Catalysed by 5,6,7,8-tetrahydromethanopterin hydro-lyase: fae (ACGY09_03835), fae (ACGY09_16335).
Propanoate <=> Propanoyl-CoA. ATP + Propanoate + CoA <=> AMP + Diphosphate + Propanoyl-CoA (R00925, EC 6.2.1.1). Catalysed by acetyl-CoA synthetase: acs.
D-Tagatose 6-phosphate <=> D-Tagatose 1,6-bisphosphate. D-Tagatose 6-phosphate + ATP <=> D-Tagatose 1,6-bisphosphate + ADP (R03236, EC 2.7.1.11). Catalysed by ATP-dependent phosphofructokinase / diphosphate-dependent phosphofructokinase: ACGY09_13160.
4-Aminobutyraldehyde <=> 4-Aminobutanoate. 4-Aminobutyraldehyde + NADP+ + H2O <=> 4-Aminobutanoate + NADPH + H+ (R01986, EC 1.2.1.3). Catalysed by aldehyde dehydrogenase (NAD+): ACGY09_07395, ACGY09_16590, ACGY09_20780.
4-Aminobutyraldehyde <=> 4-Aminobutanoate. 4-Aminobutyraldehyde + NAD+ + H2O <=> 4-Aminobutanoate + NADH + H+ (R02549, EC 1.2.1.3). Catalysed by aldehyde dehydrogenase (NAD+): ACGY09_07395, ACGY09_16590, ACGY09_20780.
3,4-Dihydroxymandelaldehyde <=> 3,4-Dihydroxyphenylethyleneglycol. 3,4-Dihydroxyphenylethyleneglycol + NAD+ <=> 3,4-Dihydroxymandelaldehyde + NADH + H+ (R04880, EC 1.1.1.1). Catalysed by alcohol dehydrogenase, propanol-preferring: adhP.
Creatinine <=> Creatine. Creatinine + H2O <=> Creatine (R01884, EC 3.5.2.10). Catalysed by creatinine amidohydrolase: ACGY09_24370.
L-Glutamate 5-semialdehyde <=> L-Glutamate. L-Glutamate 5-semialdehyde + NAD+ + H2O <=> L-Glutamate + NADH + H+ (R00245, EC 1.2.1.88). Catalysed by RHH-type transcriptional regulator, proline utilization regulon repressor / proline dehydrogenase / delta 1-pyrroline-5-carboxylate dehydrogenase: pruA.
3'-Phosphoadenylyl sulfate <=> Adenylyl sulfate. 3'-Phosphoadenylyl sulfate + H2O <=> Adenylyl sulfate + Orthophosphate (R00508, EC 3.1.3.7). Catalysed by bifunctional oligoribonuclease and PAP phosphatase NrnA: ACGY09_19210.
sn-Glycerol 3-phosphate <=> Glycerol. ATP + Glycerol <=> ADP + sn-Glycerol 3-phosphate (R00847, EC 2.7.1.30). Catalysed by glycerol kinase: glpK (ACGY09_18815).
Ethanolamine <=> Acetaldehyde. Ethanolamine <=> Acetaldehyde + Ammonia (R00749, EC 4.3.1.7). Catalysed by ethanolamine ammonia-lyase large subunit: eutB (ACGY09_15715).
CDP-diacylglycerol <=> Phosphatidylglycerophosphate. CDP-diacylglycerol + sn-Glycerol 3-phosphate <=> CMP + Phosphatidylglycerophosphate (R01801, EC 2.7.8.5). Catalysed by CDP-diacylglycerol---glycerol-3-phosphate 3-phosphatidyltransferase: pgsA (ACGY09_09565).
Cardiolipin <=> Phosphatidylglycerol. 2 Phosphatidylglycerol <=> Cardiolipin + Glycerol (R07390, EC 2.7.8.-). Catalysed by cardiolipin synthase A/B: cls (ACGY09_22765).
D-Ornithine <=> D-Arginine. D-Arginine + H2O <=> D-Ornithine + Urea (R02458, EC 3.5.3.10). Catalysed by guanidinobutyrase / D-arginase: speB (ACGY09_13655).
Glutathione <=> Cys-Gly. Glutathione + H2O <=> Cys-Gly + L-Glutamate (R00494, EC 3.4.19.13). Catalysed by gamma-glutamyltranspeptidase / glutathione hydrolase: ggt (ACGY09_22390).
Glutathione <=> (5-L-Glutamyl)-L-amino acid. Glutathione + L-Amino acid <=> Cys-Gly + (5-L-Glutamyl)-L-amino acid (R01262, EC 2.3.2.2). Catalysed by gamma-glutamyltranspeptidase / glutathione hydrolase: ggt.
R-S-Glutathione <=> R-S-Cysteinylglycine. R-S-Glutathione + H2O <=> R-S-Cysteinylglycine + L-Glutamate (R03916, EC 2.3.2.2). Catalysed by gamma-glutamyltranspeptidase / glutathione hydrolase: ggt.
L-Asparagine <=> L-Aspartate. L-Asparagine + H2O <=> L-Aspartate + Ammonia (R00485, EC 3.5.1.1). Catalysed by L-asparaginase / beta-aspartyl-peptidase: ACGY09_02210.
L-Asparagine <=> L-Aspartate. ATP + L-Aspartate + L-Glutamine + H2O <=> AMP + Diphosphate + L-Asparagine + L-Glutamate (R00578, EC 6.3.5.4). Catalysed by asparagine synthase (glutamine-hydrolysing): asnB (ACGY09_10070), asnB (ACGY09_10950), asnB (ACGY09_18425).
ITP <=> IMP. ITP + H2O <=> IMP + Diphosphate (R00720, EC 3.6.1.66). Catalysed by XTP/dITP diphosphohydrolase: rdgB; nucleoside triphosphate diphosphatase: mazG.
ITP <=> IDP. ATP + IDP <=> ADP + ITP (R00722, EC 2.7.4.6). Catalysed by nucleoside-diphosphate kinase: ndk.
Ethanol <=> Acetaldehyde. Ethanol + NAD+ <=> Acetaldehyde + NADH + H+ (R00754, EC 1.1.1.1). Catalysed by alcohol dehydrogenase, propanol-preferring: adhP.
P1,P4-Bis(5'-uridyl) tetraphosphate <=> UTP. P1,P4-Bis(5'-uridyl) tetraphosphate + H2O <=> UTP + UMP (R00969, EC 3.6.1.17). Catalysed by bis(5'-nucleosidyl)-tetraphosphatase: ACGY09_05245.
D-Ribose <=> D-Ribose 5-phosphate. ATP + D-Ribose <=> ADP + D-Ribose 5-phosphate (R01051, EC 2.7.1.15). Catalysed by ribokinase: rbsK (ACGY09_09405).
P1,P4-Bis(5'-guanosyl) tetraphosphate <=> GTP. P1,P4-Bis(5'-guanosyl) tetraphosphate + H2O <=> GTP + GMP (R01232, EC 3.6.1.17). Catalysed by bis(5'-nucleosidyl)-tetraphosphatase: ACGY09_05245.
D-Xylose <=> D-Xylulose (R01432, EC 5.3.1.5). Catalysed by xylose isomerase: xylA.
Deoxycytidine <=> dCMP. dCMP + H2O <=> Deoxycytidine + Orthophosphate (R01664, EC 3.1.3.5). Catalysed by 5'/3'-nucleotidase: surE.
Pyridoxal <=> Pyridoxamine. Pyridoxamine + H2O + Oxygen <=> Pyridoxal + Ammonia + Hydrogen peroxide (R01710, EC 1.4.3.5). Catalysed by pyridoxamine 5'-phosphate oxidase: pdxH.
Pyridoxal <=> Pyridoxine. Pyridoxine + Oxygen <=> Pyridoxal + Hydrogen peroxide (R01711, EC 1.4.3.5). Catalysed by pyridoxamine 5'-phosphate oxidase: pdxH.
O-Acetyl-L-homoserine <=> L-Homoserine. Acetyl-CoA + L-Homoserine <=> CoA + O-Acetyl-L-homoserine (R01776, EC 2.3.1.31). Catalysed by homoserine O-acetyltransferase/O-succinyltransferase: ACGY09_08660.
Imidazole-4-acetaldehyde <=> Imidazole-4-acetate. Imidazole-4-acetaldehyde + NAD+ + H2O <=> Imidazole-4-acetate + NADH + H+ (R04065, EC 1.2.1.3). Catalysed by aldehyde dehydrogenase (NAD+): ACGY09_07395, ACGY09_16590, ACGY09_20780.
Nicotinamide-beta-riboside <=> Nicotinamide D-ribonucleotide. Nicotinamide D-ribonucleotide + H2O <=> Nicotinamide-beta-riboside + Orthophosphate (R02323, EC 3.1.3.5). Catalysed by 5'/3'-nucleotidase: surE.
Nicotinamide D-ribonucleotide <=> NAD+. NAD+ + H2O <=> AMP + Nicotinamide D-ribonucleotide (R00103, EC 3.6.1.9). Catalysed by nucleoside triphosphate diphosphatase: mazG.
Nicotinamide D-ribonucleotide <=> NAD+. ATP + Nicotinamide D-ribonucleotide <=> Diphosphate + NAD+ (R00137, EC 2.7.7.18). Catalysed by nicotinate-nucleotide adenylyltransferase: nadD.
Deoxyuridine <=> dUMP. dUMP + H2O <=> Deoxyuridine + Orthophosphate (R02102, EC 3.1.3.5). Catalysed by 5'/3'-nucleotidase: surE.
2-Deoxy-D-ribose 5-phosphate <=> Deoxyribose. 2-Deoxy-D-ribose 5-phosphate + ADP <=> Deoxyribose + ATP (R02750, EC 2.7.1.15). Catalysed by ribokinase: rbsK.
3-Oxoacyl-[acyl-carrier protein] <=> (3R)-3-Hydroxyacyl-[acyl-carrier protein]. (3R)-3-Hydroxyacyl-[acyl-carrier protein] + NADP+ <=> 3-Oxoacyl-[acyl-carrier protein] + NADPH + H+ (R02767, EC 1.1.1.100). Catalysed by 3-oxoacyl-[acyl-carrier protein] reductase: ACGY09_08265, ACGY09_22285.
UDP-N-acetylmuramoyl-L-alanine <=> UDP-N-acetylmuramoyl-L-alanyl-D-glutamate. ATP + UDP-N-acetylmuramoyl-L-alanine + D-Glutamate <=> ADP + Orthophosphate + UDP-N-acetylmuramoyl-L-alanyl-D-glutamate (R02783, EC 6.3.2.9). Catalysed by UDP-N-acetylmuramoylalanine--D-glutamate ligase: murD (ACGY09_17235).
UDP-N-acetylmuramoyl-L-alanyl-gamma-D-glutamyl-L-lysine <=> UDPMurNAc(oyl-L-Ala-D-gamma-Glu-L-Lys-D-Ala-D-Ala). ATP + UDP-N-acetylmuramoyl-L-alanyl-gamma-D-glutamyl-L-lysine + D-Alanyl-D-alanine <=> ADP + Orthophosphate + UDPMurNAc(oyl-L-Ala-D-gamma-Glu-L-Lys-D-Ala-D-Ala) (R04573, EC 6.3.2.10). Catalysed by UDP-N-acetylmuramoyl-tripeptide--D-alanyl-D-alanine ligase: murF.
UDPMurNAc(oyl-L-Ala-D-gamma-Glu-L-Lys-D-Ala-D-Ala) <=> MurAc(oyl-L-Ala-D-gamma-Glu-L-Lys-D-Ala-D-Ala)-diphospho-undecaprenol. UDPMurNAc(oyl-L-Ala-D-gamma-Glu-L-Lys-D-Ala-D-Ala) + di-trans,poly-cis-Undecaprenyl phosphate <=> UMP + MurAc(oyl-L-Ala-D-gamma-Glu-L-Lys-D-Ala-D-Ala)-diphospho-undecaprenol (R05629, EC 2.7.8.13). Catalysed by phospho-N-acetylmuramoyl-pentapeptide-transferase: mraY.
MurAc(oyl-L-Ala-D-gamma-Glu-L-Lys-D-Ala-D-Ala)-diphospho-undecaprenol <=> Undecaprenyl-diphospho-N-acetylmuramoyl-(N-acetylglucosamine)-L-alanyl-gamma-D-glutamyl-L-lysyl-D-alanyl-D-alanine. MurAc(oyl-L-Ala-D-gamma-Glu-L-Lys-D-Ala-D-Ala)-diphospho-undecaprenol + UDP-N-acetyl-alpha-D-glucosamine <=> Undecaprenyl-diphospho-N-acetylmuramoyl-(N-acetylglucosamine)-L-alanyl-gamma-D-glutamyl-L-lysyl-D-alanyl-D-alanine + UDP (R05662, EC 2.4.1.227). Catalysed by UDP-N-acetylglucosamine--N-acetylmuramyl-(pentapeptide) pyrophosphoryl-undecaprenol N-acetylglucosamine transferase: murG.
P1,P4-Bis(5'-xanthosyl) tetraphosphate <=> XTP. P1,P4-Bis(5'-xanthosyl) tetraphosphate + H2O <=> XTP + Xanthosine 5'-phosphate (R02805, EC 3.6.1.17). Catalysed by bis(5'-nucleosidyl)-tetraphosphatase: ACGY09_05245.
XTP <=> Xanthosine 5'-phosphate. XTP + H2O <=> Xanthosine 5'-phosphate + Diphosphate (R02720, EC 3.6.1.66). Catalysed by XTP/dITP diphosphohydrolase: rdgB.
4-Trimethylammoniobutanal <=> 4-Trimethylammoniobutanoate. 4-Trimethylammoniobutanal + NAD+ + H2O <=> 4-Trimethylammoniobutanoate + NADH + H+ (R03283, EC 1.2.1.3). Catalysed by aldehyde dehydrogenase (NAD+): ACGY09_07395, ACGY09_16590, ACGY09_20780.
3'-AMP <=> Adenosine. 3'-AMP + H2O <=> Adenosine + Orthophosphate (R01562, EC 3.1.3.6). Catalysed by 5'/3'-nucleotidase: surE.
3'-UMP <=> Uridine. 3'-UMP + H2O <=> Uridine + Orthophosphate (R01877, EC 3.1.3.6). Catalysed by 5'/3'-nucleotidase: surE.
Carbamate <=> Carbamoyl phosphate. ATP + Carbamate <=> ADP + Carbamoyl phosphate (R01395, EC 6.3.5.5). Catalysed by carbamoyl-phosphate synthase large subunit: carB; carbamoyl-phosphate synthase small subunit: carA.
D-Allose 6-phosphate <=> D-Allulose 6-phosphate (R09030, EC 5.3.1.6). Catalysed by ribose 5-phosphate isomerase B: rpiB.
L-Selenocysteine <=> L-Alanine + Hydrogen selenide. L-Selenocysteine + Reduced acceptor <=> Hydrogen selenide + L-Alanine + Acceptor (R03599, EC 4.4.1.16). Catalysed by cysteine desulfurase / selenocysteine lyase: ACGY09_23475.
Phylloquinone <=> Phylloquinol. Phylloquinone + NADH + H+ <=> Phylloquinol + NAD+ (R03816, EC 1.6.5.2). Catalysed by NAD(P)H dehydrogenase (quinone): wrbA.
Glutaminyl-tRNA <=> L-Glutamyl-tRNA(Gln). Glutaminyl-tRNA + L-Glutamate + Orthophosphate + ADP <=> L-Glutamyl-tRNA(Gln) + L-Glutamine + ATP + H2O (R03905, EC 6.3.5.7). Catalysed by aspartyl-tRNA(Asn)/glutamyl-tRNA(Gln) amidotransferase subunit A: gatA (ACGY09_09305); aspartyl-tRNA(Asn)/glutamyl-tRNA(Gln) amidotransferase subunit B: gatB (ACGY09_19890); aspartyl-tRNA(Asn)/glutamyl-tRNA(Gln) amidotransferase subunit C: gatC (ACGY09_12910).
3'-CMP <=> Cytidine. 3'-CMP + H2O <=> Cytidine + Orthophosphate (R02370, EC 3.1.3.6). Catalysed by 5'/3'-nucleotidase: surE.
5-Hydroxyindoleacetaldehyde <=> 5-Hydroxyindoleacetate. 5-Hydroxyindoleacetaldehyde + NAD+ + H2O <=> 5-Hydroxyindoleacetate + H+ + NADH (R04903, EC 1.2.1.3). Catalysed by aldehyde dehydrogenase (NAD+): ACGY09_07395, ACGY09_16590, ACGY09_20780.
Selenohomocysteine <=> L-Selenomethionine. Selenohomocysteine + 5-Methyltetrahydropteroyltri-L-glutamate <=> L-Selenomethionine + Tetrahydropteroyltri-L-glutamate (R09365, EC 2.1.1.13). Catalysed by 5-methyltetrahydrofolate--homocysteine methyltransferase: metH.
Guanosine 3'-phosphate <=> Guanosine. Guanosine 3'-phosphate + H2O <=> Guanosine + Orthophosphate (R02148, EC 3.1.3.6). Catalysed by 5'/3'-nucleotidase: surE.
trans-3-Chloroacrylic acid <=> trans-3-Chloroallyl aldehyde. trans-3-Chloroallyl aldehyde + H2O <=> trans-3-Chloroacrylic acid + 2 H+ (R05237, EC 1.2.1.3). Catalysed by aldehyde dehydrogenase (NAD+): ACGY09_07395, ACGY09_16590, ACGY09_20780.
trans-3-Chloroallyl aldehyde <=> trans-3-Chloro-2-propene-1-ol. trans-3-Chloro-2-propene-1-ol + NAD+ <=> trans-3-Chloroallyl aldehyde + NADH + H+ (R05233, EC 1.1.1.1). Catalysed by alcohol dehydrogenase, propanol-preferring: adhP.
cis-3-Chloroacrylic acid <=> cis-3-Chloroallyl aldehyde. cis-3-Chloroallyl aldehyde + H2O <=> cis-3-Chloroacrylic acid + 2 H+ (R05238, EC 1.2.1.3). Catalysed by aldehyde dehydrogenase (NAD+): ACGY09_07395, ACGY09_16590, ACGY09_20780.
cis-3-Chloroallyl aldehyde <=> cis-3-Chloro-2-propene-1-ol. cis-3-Chloro-2-propene-1-ol + NAD+ <=> cis-3-Chloroallyl aldehyde + NADH + H+ (R05234, EC 1.1.1.1). Catalysed by alcohol dehydrogenase, propanol-preferring: adhP.
Chloroacetic acid <=> Chloroacetaldehyde. Chloroacetaldehyde + NAD+ + H2O <=> Chloroacetic acid + NADH + H+ (R05286, EC 1.2.1.3). Catalysed by aldehyde dehydrogenase (NAD+): ACGY09_07395, ACGY09_16590, ACGY09_20780.
4-Chlorocatechol <=> 5-Chloro-2-hydroxymuconic semialdehyde. 4-Chlorocatechol + Oxygen <=> 5-Chloro-2-hydroxymuconic semialdehyde (R05406, EC 1.13.11.2). Catalysed by catechol 2,3-dioxygenase: ACGY09_22775.
Acyl-[acyl-carrier protein] <=> Acyl phosphate. Acyl-[acyl-carrier protein] + Orthophosphate <=> Acyl phosphate + Acyl-carrier protein (R12240, EC 2.3.1.274). Catalysed by phosphate acyltransferase: plsX (ACGY09_18930).
Acyl-[acyl-carrier protein] + Malonyl-[acyl-carrier protein] <=> 3-Oxoacyl-[acyl-carrier protein] + CO2 + Acyl-carrier protein (R02768, EC 2.3.1.179). Catalysed by 3-oxoacyl-[acyl-carrier-protein] synthase II: fabF.

## Other genes on the map
atpE (ACGY09_09350): ATP synthase F0 subunit C [K02110]
atpD (ACGY09_07570): F-type H+/Na+-transporting ATPase subunit beta [K02112; EC 7.1.2.2, 7.2.2.1]
atpD (ACGY09_09325): F-type H+/Na+-transporting ATPase subunit beta [K02112; EC 7.1.2.2, 7.2.2.1]
atpH (ACGY09_09340): F-type H+-transporting ATPase subunit delta [K02113]
ACGY09_07575: F0F1 ATP synthase subunit epsilon [K02114]
ACGY09_06725: cytochrome C oxidase subunit IV family protein [K02277; EC 7.1.1.9]
waaF (ACGY09_23875): lipopolysaccharide heptosyltransferase II [K02843; EC 2.4.99.24]
ACGY09_23345: peptidoglycan D,D-transpeptidase FtsI family protein [K05515; EC 3.4.16.4]
ACGY09_20165: CRTAC1 family protein [K21162]

## Modules complete in this genome
Lysine biosynthesis, DAP aminotransferase pathway, aspartate => lysine (M00527)
Valine/isoleucine biosynthesis, pyruvate => valine / 2-oxobutanoate => isoleucine (M00019)
Cysteine biosynthesis, serine => cysteine (M00021)
Shikimate pathway, phosphoenolpyruvate + erythrose-4P => chorismate (M00022)
Tryptophan biosynthesis, chorismate => tryptophan (M00023)
Ornithine biosynthesis, glutamate => ornithine (M00028)
De novo purine biosynthesis, PRPP + glutamine => IMP (M00048)
Adenine ribonucleotide biosynthesis, IMP => ADP,ATP (M00049)
NADH:quinone oxidoreductase, prokaryotes (M00144)
Citrate cycle, first carbon oxidation, oxaloacetate => 2-oxoglutarate (M00010)
Citrate cycle, second carbon oxidation, 2-oxoglutarate => oxaloacetate (M00011)
Glycolysis, core module involving three-carbon compounds (M00002)
Gluconeogenesis, oxaloacetate => fructose-6P (M00003)
Pentose phosphate pathway, oxidative phase, glucose-6P => ribulose-5P (M00006)
Glycolysis (Embden-Meyerhof pathway), glucose => pyruvate (M00001)
Pentose phosphate pathway, non-oxidative phase, fructose-6P => ribose-5P (M00007)
Proline biosynthesis, glutamate => proline (M00015)
Coenzyme A biosynthesis, pantothenate => CoA (M00120)
Heme biosynthesis, plants and bacteria, glutamate => heme (M00121)
C5 isoprenoid biosynthesis, non-mevalonate pathway (M00096)
Assimilatory sulfate reduction, sulfate => H2S (M00176)
Cytochrome c oxidase, prokaryotes (M00155)
Isoleucine biosynthesis, threonine => 2-oxobutanoate => isoleucine (M00570)
F-type ATPase, prokaryotes and chloroplasts (M00157)
Phosphate acetyltransferase-acetate kinase pathway, acetyl-CoA => acetate (M00579)
Leucine biosynthesis, 2-oxoisovalerate => 2-oxoisocaproate (M00432)
Fatty acid biosynthesis, elongation (M00083)
dTDP-L-Rha biosynthesis, Glc-1P => dTDP-L-Rha (M00793)
Glycogen biosynthesis, glucose-1P => glycogen/starch (M00854)
Lipoic acid biosynthesis, plants and bacteria, octanoyl-ACP => dihydrolipoyl-E2/H (M00881)
Proline degradation, proline => glutamate (M00970)
PreQ1 biosynthesis, GTP => 7-Aminomethyl-7-deazaguanine (M00988)
Ornithine-ammonia cycle (M00978)
GDP-Man biosynthesis, Fru-6P => GDP-Man (M01000)
